Cardiolipin Biosynthesis CL(18:4(6Z,9Z,12Z,15Z)/18:4(6Z,9Z,12Z,15Z)/16:0/20:4(5Z,8Z,11Z,14Z)) (PW303781)

Organism: Mus musculus
Category: Metabolic
Propagated by homology from PW221738

Reactions among these elements:
1. Dihydroxyacetone phosphate + NADH => Glycerol 3-phosphate + NAD; enzyme: Glycerol-3-phosphate dehydrogenase [NAD(+)], cytoplasmic (Gpd1)
2. Stearidonoyl-CoA + Glycerol 3-phosphate => Coenzyme A + LysoPA(18:4(6Z,9Z,12Z,15Z)/0:0); enzyme: Glycerol-3-phosphate acyltransferase (Gpam)
3. LysoPA(18:4(6Z,9Z,12Z,15Z)/0:0) + Stearidonoyl-CoA => Coenzyme A + PA(18:4(6Z,9Z,12Z,15Z)/18:4(6Z,9Z,12Z,15Z)); enzyme: 1-Acyl-sn-glycerol-3-phosphate acyltransferase epsilon

Proteins:
Glycerol-3-phosphate dehydrogenase [NAD(+)], cytoplasmic (Gpd1, P13707); Glycerol-3-phosphate dehydrogenase [NAD(+)], cytoplasmic (Gpd1, Q5DTS5); 1-Acyl-sn-glycerol-3-phosphate acyltransferase epsilon (Agpat5, Q9D1E8); 1-acyl-sn-glycerol-3-phosphate acyltransferase epsilon (Agpat5, Q8CGN6); Phosphatidate cytidylyltransferase 2 (Cds2, Q99L43); Phosphatidate cytidylyltransferase 2 (Cds2, Q6NSU1); CDP-diacylglycerol--glycerol-3-phosphate 3-phosphatidyltransferase, mitochondrial (Pgs1, Q8BHF7); CDP-diacylglycerol--glycerol-3-phosphate 3-phosphatidyltransferase, mitochondrial (Pgs1, Q8R4R7); Phosphatidylglycerophosphatase and protein-tyrosine phosphatase 1 (Ptpmt1, Q66GT5); Phosphatidylglycerophosphatase and protein-tyrosine phosphatase 1 (Ptpmt1, Q9D622); Glycerol-3-phosphate acyltransferase; Cardiolipin synthase

Genes in the diagram:
Gpam, Crls1

Metabolites:
CDP-DG(16:0/20:4(5Z,8Z,11Z,14Z)); Coenzyme A; Cytidine monophosphate; Cytidine triphosphate; Dihydroxyacetone phosphate; Glycerol 3-phosphate; Hydrogen Ion; LysoPA(18:4(6Z,9Z,12Z,15Z)/0:0); NAD; NADH; PA(18:4(6Z,9Z,12Z,15Z)/18:4(6Z,9Z,12Z,15Z)); PG(16:0/16:0); Phosphate; Pyrophosphate; Stearidonoyl-CoA; Water

Summary:
Cardiolipin (CL) is an important component of the inner mitochondrial membrane where it constitutes about 20% of the total lipid composition. It is essential for the optimal function of numerous enzymes that are involved in mitochondrial energy metabolism (Wikipedia). Cardiolipin biosynthesis occurs mainly in the mitochondria, but there also exists an alternative synthesis route for CDP-diacylglycerol that takes place in the endoplasmic reticulum. This second route may supplement this pathway. All membrane-localized enzymes are coloured dark green in the image. First, dihydroxyacetone phosphate (or glycerone phosphate) from glycolysis is used by the cytosolic enzyme glycerol-3-phosphate dehydrogenase [NAD(+)] to synthesize sn-glycerol 3-phosphate. Second, the mitochondrial outer membrane enzyme glycerol-3-phosphate acyltransferase esterifies an acyl-group to the sn-1 position of sn-glycerol 3-phosphate to form 1-acyl-sn-glycerol 3-phosphate (lysophosphatidic acid or LPA). Third, the enzyme 1-acyl-sn-glycerol-3-phosphate acyltransferase converts LPA into phosphatidic acid (PA or 1,2-diacyl-sn-glycerol 3-phosphate) by esterifying an acyl-group to the sn-2 position of the glycerol backbone. PA is then transferred to the inner mitochondrial membrane to continue cardiolipin synthesis. Fourth, magnesium-dependent phosphatidate cytidylyltransferase catalyzes the conversion of PA into CDP-diacylglycerol. Fifth, CDP-diacylglycerol--glycerol-3-phosphate 3-phosphatidyltransferase synthesizes phosphatidylglycerophosphate (PGP). Sixth, phosphatidylglycerophosphatase and protein-tyrosine phosphatase dephosphorylates PGP to form phosphatidylglycerol (PG). Last, cardiolipin synthase catalyzes the synthesis of cardiolipin by transferring a phosphatidyl group from a second CDP-diacylglycerol to PG. It requires a divalent metal cation cofactor.